A KEGG organism pathway
Organism: Natrarchaeobaculum sulfurireducens AArc1 (Prokaryotes > Archaea > Methanobacteriota > Natrarchaeobaculum)
Genes are placed on KEGG's reference pathway by orthology. The organism may not use every step.

## Reactions
  1-Hydroxymethylnaphthalene => 1-Naphthaldehyde. 1-Hydroxymethylnaphthalene + NAD+ <=> 1-Naphthaldehyde + NADH + H+ (R06917, EC 1.1.1.1). Catalysed by alcohol dehydrogenase, propanol-preferring: AArc1_0093, AArc1_0516, AArc1_3227.
  (2-Naphthyl)methanol => 2-Naphthaldehyde. (2-Naphthyl)methanol + NAD+ <=> 2-Naphthaldehyde + NADH + H+ (R06927, EC 1.1.1.1). Catalysed by alcohol dehydrogenase, propanol-preferring: AArc1_0093, AArc1_0516, AArc1_3227.

This pathway is Naphthalene degradation - Natrarchaeobaculum sulfurireducens AArc1.
KEGG pathway nan00626
Class: Metabolism > Xenobiotics biodegradation and metabolism
